D-Alanine metabolism in Helicobacter pylori (strain India7)
Subsystem of Path2Models BMID000000142731, a genome-scale metabolic model of Helicobacter pylori (strain India7). It holds 2 reactions and 2 genes.
The model assigns no subsystems; reactions are grouped by the KEGG pathway of their KEGG reaction, so a group may be only a fragment of its pathway. Arrows are two-way because the pipeline did not curate directions.

1. D-alanine:D-alanine ligase (ADP-forming), EC 6.3.2.4
   H(+) + D-alanyl-D-alanine + ADP + phosphate <=> 2 D-alanine zwitterion + ATP  (intracellular)
   Genes: HPIN_02945

2. alanine racemase, EC 5.1.1.1
   D-alanine zwitterion <=> L-alanine zwitterion  (intracellular)
   Genes: HPIN_04805